GCA_013393365.1 (dienerlab/2026_strain_course): L-carnitine degradation III
Organism: an organism or community that the file does not name
4 reactions and 6 genes.

reaction | equation | compartment | EC | gene rule | PMID
rxn00159_c0: (S)-malate:NAD+ oxidoreductase (decarboxylating) | NAD + L-Malate -> CO2 + Pyruvate + NADH | cytosol | 1.1.1.38 | AP022321_1_1791 or AP022321_1_425 | -
rxn00162_c0: oxaloacetate carboxy-lyase (pyruvate-forming) | H+ + Oxaloacetate -> CO2 + Pyruvate | cytosol | 1.1.1.38 | AP022321_1_1062 or AP022321_1_1791 or AP022321_1_383 or AP022321_1_425 or AP022321_1_571 | -
rxn00507_c0: Acetaldehyde:NADP+ oxidoreductase | H2O + NADP + Acetaldehyde -> 2 H+ + NADPH + Acetate | cytosol | 1.2.1.4 | AP022321_1_1345 | -
rxn03455_c0: 6-Oxohexanoate:NADP oxidoreductase | H2O + NADP + 6-Oxohexanoate <-> 2 H+ + NADPH + Adipate | cytosol | 1.2.1.4 | AP022321_1_1345 | -

Genes: AP022321_1_1791, AP022321_1_425, AP022321_1_1062, AP022321_1_383, AP022321_1_571, AP022321_1_1345